Pathway: Pyrimidine metabolism - Staphylococcus aureus 502A
KEGG pathway saud00240
Organism: Staphylococcus aureus 502A (Prokaryotes > Bacteria > Bacilli > Staphylococcus)
Genes are placed on KEGG's reference pathway by orthology. The organism may not use every step.
Class: Metabolism > Nucleotide metabolism

## Pyrimidine ribonucleotide biosynthesis, UMP => UDP/UTP,CDP/CTP (module M00052, complete in this genome)
1. UMP <=> UDP. ATP + UMP <=> ADP + UDP (R00158, EC 2.7.4.22). Catalysed by uridylate kinase: pyrH (CH52_12795).
2. UDP <=> UTP. ATP + UDP <=> ADP + UTP (R00156, EC 2.7.4.6). Catalysed by nucleoside-diphosphate kinase: CH52_11730.
3. UTP => CTP. ATP + UTP + Ammonia <=> ADP + Orthophosphate + CTP (R00571, EC 6.3.4.2). Catalysed by CTP synthase: CH52_08325. Alternatively: ATP + UTP + L-Glutamine + H2O <=> ADP + Orthophosphate + CTP + L-Glutamate (R00573, EC 6.3.4.2). Catalysed by CTP synthase: CH52_08325.
4. CTP <=> CDP. ATP + CDP <=> ADP + CTP (R00570, EC 2.7.4.6). Catalysed by nucleoside-diphosphate kinase: CH52_11730.

## Deoxyribonucleotide biosynthesis, ADP/GDP/CDP/UDP => dATP/dGTP/dCTP/dUTP (module M00053, complete in this genome)
1. ADP => dADP. dADP + Thioredoxin disulfide + H2O <=> Thioredoxin + ADP (R02017, EC 1.17.4.1). Catalysed by ribonucleoside-diphosphate reductase alpha chain: CH52_02115; ribonucleoside-diphosphate reductase beta chain: CH52_02110.
2. dADP => dATP. ATP + dADP <=> ADP + dATP (R01137, EC 2.7.4.6). Catalysed by nucleoside-diphosphate kinase: CH52_11730.
3. New starting compound: GDP => dGDP. dGDP + Thioredoxin disulfide + H2O <=> GDP + Thioredoxin (R02019, EC 1.17.4.1). Catalysed by ribonucleoside-diphosphate reductase alpha chain: CH52_02115; ribonucleoside-diphosphate reductase beta chain: CH52_02110.
4. dGDP => dGTP. ATP + dGDP <=> ADP + dGTP (R01857, EC 2.7.4.6). Catalysed by nucleoside-diphosphate kinase: CH52_11730.
5. New starting compound: CDP => dCDP. dCDP + Thioredoxin disulfide + H2O <=> Thioredoxin + CDP (R02024, EC 1.17.4.1). Catalysed by ribonucleoside-diphosphate reductase alpha chain: CH52_02115; ribonucleoside-diphosphate reductase beta chain: CH52_02110.
6. dCDP <=> dCTP. ATP + dCDP <=> ADP + dCTP (R02326, EC 2.7.4.6). Catalysed by nucleoside-diphosphate kinase: CH52_11730.
7. New starting compound: UDP => dUDP. dUDP + Thioredoxin disulfide + H2O <=> Thioredoxin + UDP (R02018, EC 1.17.4.1). Catalysed by ribonucleoside-diphosphate reductase alpha chain: CH52_02115; ribonucleoside-diphosphate reductase beta chain: CH52_02110.
8. dUDP <=> dUTP. ATP + dUDP <=> ADP + dUTP (R02331, EC 2.7.4.6). Catalysed by nucleoside-diphosphate kinase: CH52_11730.

## De novo pyrimidine biosynthesis, glutamine (+ PRPP) => UMP (module M00051, partly present)
1. L-Glutamine => Carbamoyl phosphate. 2 ATP + L-Glutamine + HCO3- + H2O <=> 2 ADP + Orthophosphate + L-Glutamate + Carbamoyl phosphate (R00575, EC 6.3.5.5). Catalysed by carbamoyl-phosphate synthase large subunit: CH52_13070; carbamoyl-phosphate synthase small subunit: CH52_13075.
2. Carbamoyl phosphate => N-Carbamoyl-L-aspartate. Carbamoyl phosphate + L-Aspartate <=> Orthophosphate + N-Carbamoyl-L-aspartate (R01397, EC 2.1.3.2). Catalysed by aspartate carbamoyltransferase catalytic subunit: CH52_13085.
3. N-Carbamoyl-L-aspartate <=> (S)-Dihydroorotate. (S)-Dihydroorotate + H2O <=> N-Carbamoyl-L-aspartate (R01993, EC 3.5.2.3). Catalysed by dihydroorotase: CH52_13080.
4. (S)-Dihydroorotate <=> Orotate. (S)-Dihydroorotate + Fumarate <=> Orotate + Succinate (R01867, EC 1.3.98.1). Catalysed by dihydroorotate dehydrogenase (fumarate): CH52_06060.
5. Orotate + 5-Phospho-alpha-D-ribose 1-diphosphate <=> Orotidine 5'-phosphate. Orotidine 5'-phosphate + Diphosphate <=> Orotate + 5-Phospho-alpha-D-ribose 1-diphosphate (R01870, EC 2.4.2.10). Catalysed by orotate phosphoribosyltransferase: CH52_13060.
6. Orotidine 5'-phosphate => UMP. Orotidine 5'-phosphate <=> UMP + CO2 (R00965, EC 4.1.1.23). Catalysed by orotidine-5'-phosphate decarboxylase: CH52_13065.

## Pyrimidine deoxyribonucleotide biosynthesis, UDP => dTTP (module M00938, partly present)
1. UDP => dUDP. Reaction R02018 (CH52_02115, CH52_02110), as in step 7 of module M00053.
2. dUDP <=> dUTP. Reaction R02331 (CH52_11730), as in step 8 of module M00053.
3. dUTP => dUMP. Reaction R02100. No gene is listed for this step.
4. dUMP => dTMP. dUMP + 5,10-Methylenetetrahydrofolate <=> Dihydrofolate + dTMP (R02101, EC 2.1.1.45). Catalysed by thymidylate synthase: CH52_11930.
5. dTMP => dTDP. ATP + dTMP <=> ADP + dTDP (R02094, EC 2.7.4.9). Catalysed by dTMP kinase: CH52_03425.
6. dTDP <=> dTTP. ATP + dTDP <=> ADP + dTTP (R02093, EC 2.7.4.6). Catalysed by nucleoside-diphosphate kinase: CH52_11730.

## Further reactions
Uracil => UMP. UMP + Diphosphate <=> Uracil + 5-Phospho-alpha-D-ribose 1-diphosphate (R00966, EC 2.4.2.9). Catalysed by uracil phosphoribosyltransferase: upp (CH52_08400); pyrimidine operon attenuation protein / uracil phosphoribosyltransferase: CH52_13095.
Uridine => UMP. ATP + Uridine <=> ADP + UMP (R00964, EC 2.7.1.48). Catalysed by uridine kinase: CH52_11010.
Uracil <=> Pseudouridine 5'-phosphate. Uracil + D-Ribose 5-phosphate <=> Pseudouridine 5'-phosphate + H2O (R01055, EC 4.2.1.70). Catalysed by pseudouridylate synthase: CH52_04165.
Uridine => UMP. UTP + Uridine <=> UDP + UMP (R00967). Catalysed by uridine kinase: CH52_11010.
Uridine => UMP. GTP + Uridine <=> GDP + UMP (R00968, EC 2.7.1.48). Catalysed by uridine kinase: CH52_11010.
Uridine => UMP. ITP + Uridine <=> IDP + UMP (R00970). Catalysed by uridine kinase: CH52_11010.
Uridine <=> Uracil. Uridine + Orthophosphate <=> Uracil + alpha-D-Ribose 1-phosphate (R01876, EC 2.4.2.2). Catalysed by pyrimidine-nucleoside phosphorylase: deoA (CH52_08280).
Uridine => UMP. dGTP + Uridine <=> dGDP + UMP (R01880). Catalysed by uridine kinase: CH52_11010.
Uridine => UMP. dTTP + Uridine <=> dTDP + UMP (R02097). Catalysed by uridine kinase: CH52_11010.
Uridine => UMP. dCTP + Uridine <=> dCDP + UMP (R02327). Catalysed by uridine kinase: CH52_11010.
Uridine => UMP. dUTP + Uridine <=> dUDP + UMP (R02332). Catalysed by uridine kinase: CH52_11010.
dUMP => dUDP. ATP + dUMP <=> ADP + dUDP (R02098, EC 2.7.4.9). Catalysed by dTMP kinase: CH52_03425.
Deoxyuridine => dUMP. ATP + Deoxyuridine <=> ADP + dUMP (R02099, EC 2.7.1.21). Catalysed by thymidine kinase: CH52_08365.
Deoxyuridine <=> Uracil. Deoxyuridine + Orthophosphate <=> Uracil + 2-Deoxy-D-ribose 1-phosphate (R02484, EC 2.4.2.2). Catalysed by pyrimidine-nucleoside phosphorylase: deoA.
Thymidine => dTMP. ATP + Thymidine <=> ADP + dTMP (R01567, EC 2.7.1.21). Catalysed by thymidine kinase: CH52_08365.
Thymidine <=> Thymine + 2-Deoxy-D-ribose 1-phosphate. Thymidine + Orthophosphate <=> Thymine + 2-Deoxy-D-ribose 1-phosphate (R01570, EC 2.4.2.2). Catalysed by pyrimidine-nucleoside phosphorylase: deoA.
UTP => dUTP. UTP + Formate <=> dUTP + CO2 + H2O (R11635, EC 1.1.98.6). Catalysed by ribonucleoside-triphosphate reductase (formate): CH52_05925.
Cytosine <=> Cytidine. Cytidine + Orthophosphate <=> Cytosine + alpha-D-Ribose 1-phosphate (R02296, EC 2.4.2.2). Catalysed by pyrimidine-nucleoside phosphorylase: deoA.
Cytidine => CMP. ATP + Cytidine <=> ADP + CMP (R00513, EC 2.7.1.48). Catalysed by uridine kinase: CH52_11010.
Cytidine => CMP. UTP + Cytidine <=> UDP + CMP (R00516). Catalysed by uridine kinase: CH52_11010.
CMP <=> CDP. ATP + CMP <=> ADP + CDP (R00512, EC 2.7.4.25). Catalysed by CMP/dCMP kinase: CH52_11690.
dCMP => dUMP. dCMP + H2O <=> dUMP + Ammonia (R01663, EC 3.5.4.12). Catalysed by dCMP deaminase: CH52_11120.
Deoxycytidine => dCMP. ATP + Deoxycytidine <=> ADP + dCMP (R01666, EC 2.7.1.74). Catalysed by deoxyadenosine/deoxycytidine kinase: CH52_02975.
dCMP <=> dCDP. ATP + dCMP <=> ADP + dCDP (R01665, EC 2.7.4.25). Catalysed by CMP/dCMP kinase: CH52_11690.
2'-Deoxy-5-hydroxymethylcytidine-5'-diphosphate => 2'-Deoxy-5-hydroxymethylcytidine-5'-triphosphate. 2'-Deoxy-5-hydroxymethylcytidine-5'-diphosphate + ATP <=> 2'-Deoxy-5-hydroxymethylcytidine-5'-triphosphate + ADP (R00139, EC 2.7.4.6). Catalysed by nucleoside-diphosphate kinase: CH52_11730.
Deoxycytidine => Deoxyuridine. Deoxycytidine + H2O <=> Deoxyuridine + Ammonia (R02485, EC 3.5.4.5). Catalysed by cytidine deaminase: CH52_11225.
Cytidine => CMP. GTP + Cytidine <=> GDP + CMP (R00517, EC 2.7.1.48). Catalysed by uridine kinase: CH52_11010.
Cytidine => CMP. dATP + Cytidine <=> dADP + CMP (R01548). Catalysed by uridine kinase: CH52_11010.
Cytidine => Uridine. Cytidine + H2O <=> Uridine + Ammonia (R01878, EC 3.5.4.5). Catalysed by cytidine deaminase: CH52_11225.
Cytidine => CMP. dGTP + Cytidine <=> dGDP + CMP (R02091). Catalysed by uridine kinase: CH52_11010.
Cytidine => CMP. dCTP + Cytidine <=> dCDP + CMP (R02371). Catalysed by uridine kinase: CH52_11010.
Cytidine => CMP. dUTP + Cytidine <=> dUDP + CMP (R02372). Catalysed by uridine kinase: CH52_11010.
CTP => dCTP. CTP + Formate <=> dCTP + CO2 + H2O (R11636, EC 1.1.98.6). Catalysed by ribonucleoside-triphosphate reductase (formate): CH52_05925.
2',3'-Cyclic UMP => 3'-UMP. 2',3'-Cyclic UMP + H2O <=> 3'-UMP (R03538, EC 3.1.4.16). Catalysed by 2',3'-cyclic-nucleotide 2'-phosphodiesterase / 3'-nucleotidase: CH52_05000; 2',3'-cyclic-nucleotide 2'-phosphodiesterase: CH52_12645.
3'-UMP => Uridine. 3'-UMP + H2O <=> Uridine + Orthophosphate (R01877, EC 3.1.3.6). Catalysed by 2',3'-cyclic-nucleotide 2'-phosphodiesterase / 3'-nucleotidase: CH52_05000.
2',3'-Cyclic CMP => 3'-CMP. 2',3'-Cyclic CMP + H2O <=> 3'-CMP (R03929, EC 3.1.4.16). Catalysed by 2',3'-cyclic-nucleotide 2'-phosphodiesterase / 3'-nucleotidase: CH52_05000; 2',3'-cyclic-nucleotide 2'-phosphodiesterase: CH52_12645.
3'-CMP => Cytidine. 3'-CMP + H2O <=> Cytidine + Orthophosphate (R02370, EC 3.1.3.6). Catalysed by 2',3'-cyclic-nucleotide 2'-phosphodiesterase / 3'-nucleotidase: CH52_05000.

## Modules complete in this genome
Pyrimidine ribonucleotide biosynthesis, UMP => UDP/UTP,CDP/CTP (M00052)
Deoxyribonucleotide biosynthesis, ADP/GDP/CDP/UDP => dATP/dGTP/dCTP/dUTP (M00053)
